Terpenoid backbone biosynthesis in an organism or community that the file does not name
Subsystem of bin4_IDBA_re-assembly_contigs.fa_assembly.RAST.mdl (vicru93/Community-scale-metabolic-modelling-in-AD), a genome-scale metabolic model of an organism or community that the file does not name. It holds 8 reactions and 10 genes.
The model file names no subsystems; reactions are grouped by the subsystem or pathway that their identifiers have in BiGG, VMH, KEGG or MetaCyc, so a group may be only a fragment of its pathway.

- 2 NADPH + 2 H+ + HMG-CoA → 2 NADP + CoA + Mevalonic acid in the cytosol. (R)-Mevalonate:NADP+ oxidoreductase (CoA acylating) (EC 1.1.1.34), encoded by bin4_IDBA_re-assembly_contigs.fa_assembly.RAST.CDS.890 and bin4_IDBA_re-assembly_contigs.fa_assembly.RAST.CDS.890_mRNA.
- ATP + Mevalonic acid → ADP + H+ + 5-phosphomevalonate in the cytosol. ATP:(R)-mevalonate 5-phosphotransferase (EC 2.7.1.36), encoded by bin4_IDBA_re-assembly_contigs.fa_assembly.RAST.CDS.756_mRNA and bin4_IDBA_re-assembly_contigs.fa_assembly.RAST.CDS.756.
- ATP + 5-phosphomevalonate → ADP + Phosphate + CO2 + Isopentenyl phosphate in the cytosol. [c0] (EC 4.1.1.99), encoded by bin4_IDBA_re-assembly_contigs.fa_assembly.RAST.CDS.1261_mRNA and bin4_IDBA_re-assembly_contigs.fa_assembly.RAST.CDS.1261.
- ATP + H+ + Isopentenyl phosphate ⇌ ADP + Isopentenyldiphosphate in the cytosol. isopentenyl phosphate kinase (EC 2.7.4.26, 2.7.4.-), encoded by bin4_IDBA_re-assembly_contigs.fa_assembly.RAST.CDS.755 and bin4_IDBA_re-assembly_contigs.fa_assembly.RAST.CDS.755_mRNA.
- Isopentenyldiphosphate ⇌ DMAPP in the cytosol. Isopentenyl-diphosphate delta3-delta2-isomerase (EC 5.3.3.2), encoded by bin4_IDBA_re-assembly_contigs.fa_assembly.RAST.CDS.150 and bin4_IDBA_re-assembly_contigs.fa_assembly.RAST.CDS.150_mRNA.
- Isopentenyldiphosphate + DMAPP → Geranyldiphosphate + PPi + H+ in the cytosol. Dimethylallyl-diphosphate:isopentenyl-diphosphate (EC 2.5.1.1), no gene assigned.
- Isopentenyldiphosphate + Geranyldiphosphate → PPi + H+ + Farnesyldiphosphate in the cytosol. Geranyl-diphosphate:isopentenyl-diphosphate geranyltrans-transferase (EC 2.5.1.10), no gene assigned.
- 3 Isopentenyldiphosphate + Farnesyldiphosphate → 3 PPi + 3 H+ + all-trans-Hexaprenyl diphosphate in the cytosol. (2E,6E)-farnesyl-diphosphate:isopentenyl-diphosphate farnesyltranstransferase (adding 3 isopentenyl units) (EC 2.5.1.83), no gene assigned.